A KEGG organism pathway
Organism: Bacillus subtilis subsp. subtilis BSP1 (Prokaryotes > Bacteria > Bacilli > Bacillus)
Derived from the reference map by orthology, which does not show that the pathway is active here.

Reactions
* 3-Hydroxyanthranilate => Cinnavalininate. 2 3-Hydroxyanthranilate + 4 Oxygen <=> Cinnavalininate + 2 Superoxide + 2 Hydrogen peroxide + 2 H+ (R02670, EC 1.11.1.6). Catalysed by catalase: A7A1_2024, A7A1_2064, A7A1_3844.
* Indole-3-acetaldehyde => Indole-3-acetate. Indole-3-acetaldehyde + NAD+ + H2O <=> Indole-3-acetate + NADH + H+ (R02678, EC 1.2.1.3). Catalysed by aldehyde dehydrogenase (NAD+): A7A1_0215, A7A1_1956, A7A1_2044, A7A1_2801.
* L-Tryptophan => Indolepyruvate. L-Tryptophan + H2O + Oxygen <=> Indolepyruvate + Ammonia + Hydrogen peroxide (R00677, EC 1.4.3.2). Catalysed by L-amino-acid oxidase: A7A1_2773.
* 2-Oxoadipate => Glutaryl-CoA. 2-Oxoadipate + CoA + NAD+ <=> Glutaryl-CoA + CO2 + NADH + H+ (R01933, EC 1.2.1.-). Catalysed by dihydrolipoyl dehydrogenase: A7A1_0566, A7A1_0608, A7A1_3637; 2-oxoglutarate dehydrogenase E2 component (dihydrolipoamide succinyltransferase): A7A1_2806.
* Acetoacetyl-CoA => Acetyl-CoA. 2 Acetyl-CoA <=> CoA + Acetoacetyl-CoA (R00238, EC 2.3.1.9). Catalysed by acetyl-CoA C-acetyltransferase: A7A1_3625, A7A1_3699.
* 5-Hydroxyindoleacetaldehyde => 5-Hydroxyindoleacetate. 5-Hydroxyindoleacetaldehyde + NAD+ + H2O <=> 5-Hydroxyindoleacetate + H+ + NADH (R04903, EC 1.2.1.3). Catalysed by aldehyde dehydrogenase (NAD+): A7A1_0215, A7A1_1956, A7A1_2044, A7A1_2801.
* Melatonin => 6-Hydroxymelatonin. Melatonin + [Reduced NADPH---hemoprotein reductase] + Oxygen <=> 6-Hydroxymelatonin + [Oxidized NADPH---hemoprotein reductase] + H2O (R03629, EC 1.14.14.1). Catalysed by cytochrome P450 / NADPH-cytochrome P450 reductase: A7A1_0357, A7A1_1768.

Name of this pathway: Tryptophan metabolism - Bacillus subtilis subsp. subtilis BSP1
KEGG pathway bsl00380
Class: Metabolism > Amino acid metabolism
